NaH1_transposed_filled_constrained (YahyaFarooqi/AntiGEM): Folate Metabolism
Organism: Bacillus subtilis subsp. subtilis str. 168
8 reactions and 10 genes.
The model file names no subsystems; reactions are grouped by the subsystem or pathway that their identifiers have in BiGG, VMH, KEGG or MetaCyc, so a group may be only a fragment of its pathway.

1. Alkaline phosphatase  Dihydroneopterin, EC 3.1.3.1
   2-Amino-4-hydroxy-6-(erythro-1,2,3-trihydroxypropyl)dihydropteridine triphosphate + 3 H2O -> Dihydroneopterin + 2 H+ + 3 Phosphate  (cytosol)
   Genes: phoA [BSU09410] or phoB [BSU05740]

2. Glycolaldehyde dehydrogenase, EC 1.2.1.21
   Glycolaldehyde + H2O + NAD+ -> Glycolate + 2 H+ + NADH  (cytosol)
   Genes: aldY [BSU38830] or aldX [BSU39860] or dhaS [BSU19310]

3. 2-amino-4-hydroxy-6-hydroxymethyldihydropteridine diphosphokinase
   2 Amino 4 hydroxy 6 hydroxymethyl 7 8 dihydropteridine + ATP -> 2 Amino 4 hydroxy 6 hydroxymethyl 7 8 dihydropteridine diphosphate + AMP + H+  (cytosol)
   Genes: folK [BSU00790]

4. Dihydropteroate synthase, EC 2.5.1.15
   2 Amino 4 hydroxy 6 hydroxymethyl 7 8 dihydropteridine diphosphate + 4-Aminobenzoate -> Dihydropteroate + Diphosphate  (cytosol)
   Genes: folP [BSU00770]

5. Methylenetetrahydrofolate dehydrogenase (NADP), EC 1.5.1.5
   5,10-Methylenetetrahydrofolate + NADP+ -> 5,10-Methenyltetrahydrofolate + NADPH  (cytosol)
   Genes: folD [BSU24310]

6. Methenyltetrahydrofolate cyclohydrolase, EC 3.5.4.9, 1.5.1.15
   H2O + 5,10-Methenyltetrahydrofolate -> 10-Formyltetrahydrofolate + H+  (cytosol)
   Genes: folD [BSU24310]

7. Formyltetrahydrofolate deformylase, EC 3.5.1.10
   10-Formyltetrahydrofolate + H2O -> Formate + H+ + 5,6,7,8-Tetrahydrofolate  (cytosol)
   Genes: purU [BSU13110]

8. 5 10 methylenetetrahydrofolatereductase  NADPH, EC 1.5.1.20
   2 H+ + 5,10-Methylenetetrahydrofolate + NADPH -> 5-Methyltetrahydrofolate + NADP+  (cytosol)
   Genes: samT [BSU11010]

Genes: folP, phoA, phoB, aldY, aldX, dhaS, purU, folK, folD, samT